blankName (saracardoso/Metabolic_Models): Transport reactions (part 5 of 21)
Organism: Homo sapiens
4034 reactions and 586 genes.

677. MAR05639
   cysteine [cytosol] + Na+ [extracellular] + serine [extracellular] → cysteine [extracellular] + Na+ [cytosol] + serine [cytosol]
   Genes: SLC7A6 or SLC1A5 or SLC1A4
   Evidence: PMID 14770309, 14770310

678. MAR05712
   cysteine [extracellular] + Na+ [extracellular] + tryptophan [cytosol] → cysteine [cytosol] + Na+ [cytosol] + tryptophan [extracellular]
   Genes: SLC7A6
   Evidence: PMID 14770309, 14770310

679. MAR05654
   cysteine [cytosol] + methionine [extracellular] + Na+ [extracellular] → cysteine [extracellular] + methionine [cytosol] + Na+ [cytosol]
   Genes: SLC7A6 or SLC7A5
   Evidence: PMID 14770309, 14770310

680. MAR05713
   cysteine [extracellular] + Na+ [extracellular] + phenylalanine [cytosol] → cysteine [cytosol] + Na+ [cytosol] + phenylalanine [extracellular]
   Genes: SLC7A6
   Evidence: PMID 14770309, 14770310

681. MAR05669
   cysteine [cytosol] + Na+ [extracellular] + tryptophan [extracellular] → cysteine [extracellular] + Na+ [cytosol] + tryptophan [cytosol]
   Genes: SLC7A6 or SLC7A5
   Evidence: PMID 14770309, 14770310

682. MAR05714
   cysteine [extracellular] + Na+ [extracellular] + tyrosine [cytosol] → cysteine [cytosol] + Na+ [cytosol] + tyrosine [extracellular]
   Genes: SLC7A6
   Evidence: PMID 14770309, 14770310

683. MAR05684
   cysteine [cytosol] + Na+ [extracellular] + phenylalanine [extracellular] → cysteine [extracellular] + Na+ [cytosol] + phenylalanine [cytosol]
   Genes: SLC7A6
   Evidence: PMID 14770309, 14770310

684. MAR05715
   cysteine [extracellular] + leucine [cytosol] + Na+ [extracellular] → cysteine [cytosol] + leucine [extracellular] + Na+ [cytosol]
   Genes: SLC7A6
   Evidence: PMID 14770309, 14770310

685. MAR05699
   cysteine [cytosol] + Na+ [extracellular] + tyrosine [extracellular] → cysteine [extracellular] + Na+ [cytosol] + tyrosine [cytosol]
   Genes: SLC7A6
   Evidence: PMID 14770309, 14770310

686. MAR05716
   cysteine [extracellular] + Na+ [extracellular] + proline [cytosol] → cysteine [cytosol] + Na+ [cytosol] + proline [extracellular]
   Genes: SLC7A6
   Evidence: PMID 14770309, 14770310

687. MAR05730
   cysteine [cytosol] + leucine [extracellular] + Na+ [extracellular] → cysteine [extracellular] + leucine [cytosol] + Na+ [cytosol]
   Genes: SLC7A6
   Evidence: PMID 14770309, 14770310

688. MAR05718
   cysteine [extracellular] + Na+ [extracellular] + valine [cytosol] → cysteine [cytosol] + Na+ [cytosol] + valine [extracellular]
   Genes: SLC7A6
   Evidence: PMID 14770309, 14770310

689. MAR05745
   cysteine [cytosol] + Na+ [extracellular] + proline [extracellular] → cysteine [extracellular] + Na+ [cytosol] + proline [cytosol]
   Genes: SLC7A6
   Evidence: PMID 14770309, 14770310

690. MAR05719
   cysteine [extracellular] + Na+ [extracellular] + threonine [cytosol] → cysteine [cytosol] + Na+ [cytosol] + threonine [extracellular]
   Genes: SLC7A6 or SLC1A5 or SLC1A4 or SLC7A11
   Evidence: PMID 14770309, 14770310 Closed in the default model.

691. MAR05775
   cysteine [cytosol] + Na+ [extracellular] + valine [extracellular] → cysteine [extracellular] + Na+ [cytosol] + valine [cytosol]
   Genes: SLC7A6
   Evidence: PMID 14770309, 14770310

692. MAR05720
   cysteine [extracellular] + homoserine [cytosol] + Na+ [extracellular] → cysteine [cytosol] + homoserine [extracellular] + Na+ [cytosol]
   Genes: SLC7A6
   Evidence: PMID 14770309, 14770310

693. MAR05790
   cysteine [cytosol] + Na+ [extracellular] + threonine [extracellular] → cysteine [extracellular] + Na+ [cytosol] + threonine [cytosol]
   Genes: SLC7A6 or SLC1A5 or SLC1A4
   Evidence: PMID 14770309, 14770310

694. MAR05721
   cysteine [extracellular] + isoleucine [cytosol] + Na+ [extracellular] → cysteine [cytosol] + isoleucine [extracellular] + Na+ [cytosol]
   Genes: SLC7A6
   Evidence: PMID 14770309, 14770310

695. MAR05805
   cysteine [cytosol] + homoserine [extracellular] + Na+ [extracellular] → cysteine [extracellular] + homoserine [cytosol] + Na+ [cytosol]
   Genes: SLC7A6
   Evidence: PMID 14770309, 14770310

696. MAR05867
   cysteine [extracellular] + lysine [cytosol] + Na+ [extracellular] → cysteine [cytosol] + lysine [extracellular] + Na+ [cytosol]
   Genes: SLC7A6
   Evidence: PMID 14770309, 14770310

697. MAR05820
   cysteine [cytosol] + isoleucine [extracellular] + Na+ [extracellular] → cysteine [extracellular] + isoleucine [cytosol] + Na+ [cytosol]
   Genes: SLC7A6
   Evidence: PMID 14770309, 14770310

698. MAR05869
   cysteine [extracellular] + Na+ [extracellular] + ornithine [cytosol] → cysteine [cytosol] + Na+ [cytosol] + ornithine [extracellular]
   Genes: SLC7A6
   Evidence: PMID 14770309, 14770310

699. MAR05915
   cysteine [cytosol] + lysine [extracellular] → cysteine [extracellular] + lysine [cytosol]
   Genes: SLC7A9 and SLC7A6 and SLC3A1
   Evidence: PMID 14770309, 14770310

700. MAR05870
   cysteine [extracellular] + histidine [cytosol] + Na+ [extracellular] → cysteine [cytosol] + histidine [extracellular] + Na+ [cytosol]
   Genes: SLC7A6
   Evidence: PMID 14770309, 14770310

701. MAR05947
   cysteine [cytosol] + ornithine [extracellular] → cysteine [extracellular] + ornithine [cytosol]
   Genes: SLC7A9 and SLC7A6 and SLC3A1
   Evidence: PMID 14770309, 14770310

702. MAR06377
   cysteine [extracellular] + Na+ [extracellular] → cysteine [cytosol] + Na+ [cytosol]
   Genes: SLC6A15 or SLC1A5 or SLC1A4 or SLC38A4 or SLC6A19 or SLC6A14
   Evidence: PMID 12845534, 10823827, 11452978, 15632147 Closed in the default model.

703. MAR05963
   cysteine [cytosol] + histidine [extracellular] → cysteine [extracellular] + histidine [cytosol]
   Genes: SLC7A9 and SLC7A6 and SLC3A1
   Evidence: PMID 14770309, 14770310

704. MAR09599
   chloride [extracellular] + cysteine [extracellular] + 2 Na+ [extracellular] → chloride [cytosol] + cysteine [cytosol] + 2 Na+ [cytosol]
   Genes: SLC6A9 or SLC6A14 Closed in the default model.

705. MAR05121
   cysteine [cytosol] → cysteine [mitochondria]
   Evidence: PMID 911815, 12930836, 16288981

706. Transport of L-Cysteine with Symport of Sodium And Antiport of Proton by Snat5 Transporter
   cysteine [extracellular] + H+ [cytosol] + Na+ [extracellular] ⇌ cysteine [cytosol] + H+ [extracellular] + Na+ [cytosol]
   Genes: SLC38A5
   Evidence: PMID 12845534, 4652039, 18195088

707. Cysteine Transport by B0At3
   chloride [extracellular] + cysteine [extracellular] + Na+ [extracellular] → chloride [cytosol] + cysteine [cytosol] + Na+ [cytosol]
   Genes: CLTRN and SLC6A18 Closed in the default model.

708. MAR05070
   histidine [cytosol] → histidine [extracellular]
   Genes: (SLC7A8 and SLC3A2) or SLC7A2 or SLC7A5 or SLC36A1 or SLC7A1 or SLC43A1 or SLC7A7 or SLC7A3 or SLC43A2
   Evidence: PMID 14770310, 11004451, 15465786, 16082501, 17466261, 7718542, 10049700, 10072483, 10391915, 10574970, 11311135, 11389679, 11557028, 11564694, 11742812, 11827462, 12117417, 12824232, 14574404, 7690540, 9751058, 9759917, 12883891, 16288981, 1904693, 4424190, 6432599, 9868191 Closed in the default model.

709. MAR05333
   histidine [extracellular] + Na+ [extracellular] → histidine [cytosol] + Na+ [cytosol]
   Genes: SLC38A2 or SLC38A4 or SLC6A14
   Evidence: PMID 10823827, 12845534 Closed in the default model.

710. MAR05580
   histidine [cytosol] + lysine [extracellular] ⇌ histidine [extracellular] + lysine [cytosol]
   Genes: SLC7A6 or SLC7A5
   Evidence: PMID 14770309, 14770310

711. MAR05335
   H+ [cytosol] + histidine [extracellular] + 2 Na+ [extracellular] → H+ [extracellular] + histidine [cytosol] + 2 Na+ [cytosol]
   Genes: SLC38A3 Closed in the default model.

712. MAR05585
   histidine [cytosol] + ornithine [extracellular] ⇌ histidine [extracellular] + ornithine [cytosol]
   Genes: SLC7A6 or SLC7A5
   Evidence: PMID 14770309, 14770310

713. MAR05955
   glycine [cytosol] + histidine [extracellular] → glycine [extracellular] + histidine [cytosol]
   Genes: SLC7A9 and SLC7A6 and SLC3A1
   Evidence: PMID 14770309, 14770310

714. MAR05589
   glycine [extracellular] + Na+ [extracellular] + serine [cytosol] → glycine [cytosol] + Na+ [cytosol] + serine [extracellular]
   Genes: SLC7A6 or SLC7A5
   Evidence: PMID 14770309, 14770310

715. MAR05632
   glycine [cytosol] + Na+ [extracellular] + serine [extracellular] → glycine [extracellular] + Na+ [cytosol] + serine [cytosol]
   Genes: SLC7A6 or SLC7A5
   Evidence: PMID 14770309, 14770310

716. MAR05590
   glycine [extracellular] + methionine [cytosol] + Na+ [extracellular] → glycine [cytosol] + methionine [extracellular] + Na+ [cytosol]
   Genes: SLC7A6 or SLC7A5
   Evidence: PMID 14770309, 14770310

717. MAR05647
   glycine [cytosol] + methionine [extracellular] + Na+ [extracellular] → glycine [extracellular] + methionine [cytosol] + Na+ [cytosol]
   Genes: SLC7A6 or SLC7A5
   Evidence: PMID 14770309, 14770310

718. MAR05591
   glycine [extracellular] + Na+ [extracellular] + tryptophan [cytosol] → glycine [cytosol] + Na+ [cytosol] + tryptophan [extracellular]
   Genes: SLC7A6 or SLC7A5
   Evidence: PMID 14770309, 14770310

719. MAR05662
   glycine [cytosol] + Na+ [extracellular] + tryptophan [extracellular] → glycine [extracellular] + Na+ [cytosol] + tryptophan [cytosol]
   Genes: SLC7A6 or SLC7A5
   Evidence: PMID 14770309, 14770310

720. MAR05592
   glycine [extracellular] + Na+ [extracellular] + phenylalanine [cytosol] → glycine [cytosol] + Na+ [cytosol] + phenylalanine [extracellular]
   Genes: SLC7A6 or SLC7A5
   Evidence: PMID 14770309, 14770310

721. MAR05677
   glycine [cytosol] + Na+ [extracellular] + phenylalanine [extracellular] → glycine [extracellular] + Na+ [cytosol] + phenylalanine [cytosol]
   Genes: SLC7A6
   Evidence: PMID 14770309, 14770310

722. MAR05593
   glycine [extracellular] + Na+ [extracellular] + tyrosine [cytosol] → glycine [cytosol] + Na+ [cytosol] + tyrosine [extracellular]
   Genes: SLC7A6 or SLC7A5
   Evidence: PMID 14770309, 14770310

723. MAR05692
   glycine [cytosol] + Na+ [extracellular] + tyrosine [extracellular] → glycine [extracellular] + Na+ [cytosol] + tyrosine [cytosol]
   Genes: SLC7A6
   Evidence: PMID 14770309, 14770310

724. MAR05595
   glycine [extracellular] + leucine [cytosol] + Na+ [extracellular] → glycine [cytosol] + leucine [extracellular] + Na+ [cytosol]
   Genes: SLC7A6 or SLC7A5
   Evidence: PMID 14770309, 14770310

725. MAR05722
   glycine [cytosol] + leucine [extracellular] + Na+ [extracellular] → glycine [extracellular] + leucine [cytosol] + Na+ [cytosol]
   Genes: SLC7A6
   Evidence: PMID 14770309, 14770310

726. MAR05596
   glycine [extracellular] + Na+ [extracellular] + proline [cytosol] → glycine [cytosol] + Na+ [cytosol] + proline [extracellular]
   Genes: SLC7A6 or SLC7A5
   Evidence: PMID 14770309, 14770310

727. MAR05737
   glycine [cytosol] + Na+ [extracellular] + proline [extracellular] → glycine [extracellular] + Na+ [cytosol] + proline [cytosol]
   Genes: SLC7A6
   Evidence: PMID 14770309, 14770310

728. MAR05598
   glycine [extracellular] + Na+ [extracellular] + valine [cytosol] → glycine [cytosol] + Na+ [cytosol] + valine [extracellular]
   Genes: SLC7A6 or SLC7A5
   Evidence: PMID 14770309, 14770310

729. MAR05767
   glycine [cytosol] + Na+ [extracellular] + valine [extracellular] → glycine [extracellular] + Na+ [cytosol] + valine [cytosol]
   Genes: SLC7A6
   Evidence: PMID 14770309, 14770310

730. MAR05599
   glycine [extracellular] + Na+ [extracellular] + threonine [cytosol] → glycine [cytosol] + Na+ [cytosol] + threonine [extracellular]
   Genes: SLC7A6 or SLC7A5
   Evidence: PMID 14770309, 14770310

731. MAR05782
   glycine [cytosol] + Na+ [extracellular] + threonine [extracellular] → glycine [extracellular] + Na+ [cytosol] + threonine [cytosol]
   Genes: SLC7A6
   Evidence: PMID 14770309, 14770310

732. MAR05600
   glycine [extracellular] + homoserine [cytosol] + Na+ [extracellular] → glycine [cytosol] + homoserine [extracellular] + Na+ [cytosol]
   Genes: SLC7A6 or SLC7A5
   Evidence: PMID 14770309, 14770310

733. MAR05797
   glycine [cytosol] + homoserine [extracellular] + Na+ [extracellular] → glycine [extracellular] + homoserine [cytosol] + Na+ [cytosol]
   Genes: SLC7A6
   Evidence: PMID 14770309, 14770310

734. MAR05601
   glycine [extracellular] + isoleucine [cytosol] + Na+ [extracellular] → glycine [cytosol] + isoleucine [extracellular] + Na+ [cytosol]
   Genes: SLC7A6 or SLC7A5
   Evidence: PMID 14770309, 14770310

735. MAR05812
   glycine [cytosol] + isoleucine [extracellular] + Na+ [extracellular] → glycine [extracellular] + isoleucine [cytosol] + Na+ [cytosol]
   Genes: SLC7A6
   Evidence: PMID 14770309, 14770310

736. MAR05827
   glycine [extracellular] + lysine [cytosol] + Na+ [extracellular] → glycine [cytosol] + lysine [extracellular] + Na+ [cytosol]
   Genes: SLC7A6
   Evidence: PMID 14770309, 14770310

737. MAR05907
   glycine [cytosol] + lysine [extracellular] → glycine [extracellular] + lysine [cytosol]
   Genes: SLC7A9 and SLC7A6 and SLC3A1
   Evidence: PMID 14770309, 14770310

738. MAR05829
   glycine [extracellular] + Na+ [extracellular] + ornithine [cytosol] → glycine [cytosol] + Na+ [cytosol] + ornithine [extracellular]
   Genes: SLC7A6
   Evidence: PMID 14770309, 14770310

739. MAR05939
   glycine [cytosol] + ornithine [extracellular] → glycine [extracellular] + ornithine [cytosol]
   Genes: SLC7A9 and SLC7A6 and SLC3A1
   Evidence: PMID 14770309, 14770310

740. MAR05830
   glycine [extracellular] + histidine [cytosol] + Na+ [extracellular] → glycine [cytosol] + histidine [extracellular] + Na+ [cytosol]
   Genes: SLC7A6
   Evidence: PMID 14770309, 14770310

741. MAR07737
   ATP [cytosol] + 3 glycine [cytosol] + H2O [cytosol] → ADP [cytosol] + 3 glycine [extracellular] + H+ [cytosol] + Pi [cytosol]
   Genes: SLC32A1 Closed in the default model.

742. MAR06371
   glycine [extracellular] + H+ [extracellular] → glycine [cytosol] + H+ [cytosol]
   Genes: SLC36A1 or SLC36A4 or SLC36A3 or SLC36A2
   Evidence: PMID 12748860 Closed in the default model.

743. MAR05124
   glycine [cytosol] ⇌ glycine [mitochondria]
   Genes: SLC25A38
   Evidence: PMID 27476175

744. MAR03848
   glycine [cytosol] ⇌ glycine [peroxisome]

745. Transport of Glycine   via Proton Symport, Reversible, Lysosomal, EC 2.7.1.31
   glycine [lysosome] + H+ [lysosome] ⇌ glycine [cytosol] + H+ [cytosol]
   Genes: SLC36A1
   Evidence: PMID 11390972, 11959859

746. Secretion of Glycine  via Secretory Vesicle (ATP Driven)
   ATP [cytosol] + glycine [cytosol] + H2O [cytosol] → ADP [cytosol] + glycine [extracellular] + H+ [cytosol] + Pi [cytosol]
   Genes: SLC32A1
   Evidence: PMID 12750892, 15383652 Closed in the default model.

747. MAR07644
   D-alanine [cytosol] + glycine [extracellular] → D-alanine [extracellular] + glycine [cytosol]
   Genes: SLC7A10 and SLC3A2 Closed in the default model.

748. MAR07643
   D-alanine [cytosol] + glutamine [extracellular] ⇌ D-alanine [extracellular] + glutamine [cytosol]
   Genes: SLC7A10 and SLC3A2

749. MAR07645
   D-alanine [extracellular] + H+ [extracellular] → D-alanine [cytosol] + H+ [cytosol]
   Genes: SLC36A1 Closed in the default model.

750. MAR07646
   D-alanine [cytosol] → D-alanine [peroxisome]
   Genes: SLC36A1 Closed in the default model.

751. MAR09190
   D-alanine [extracellular] → D-alanine [cytosol]
   Genes: SLC7A10 and SLC3A2 Closed in the default model.

752. MAR05724
   glutamine [cytosol] + leucine [extracellular] + Na+ [extracellular] → glutamine [extracellular] + leucine [cytosol] + Na+ [cytosol]
   Genes: SLC7A6
   Evidence: PMID 14770309, 14770310

753. MAR05625
   glutamine [extracellular] + leucine [cytosol] + Na+ [extracellular] → glutamine [cytosol] + leucine [extracellular] + Na+ [cytosol]
   Genes: SLC7A6 or SLC7A5
   Evidence: PMID 14770309, 14770310

754. MAR05739
   glutamine [cytosol] + Na+ [extracellular] + proline [extracellular] → glutamine [extracellular] + Na+ [cytosol] + proline [cytosol]
   Genes: SLC7A6
   Evidence: PMID 14770309, 14770310

755. MAR05626
   glutamine [extracellular] + Na+ [extracellular] + proline [cytosol] → glutamine [cytosol] + Na+ [cytosol] + proline [extracellular]
   Genes: SLC7A6 or SLC7A5
   Evidence: PMID 14770309, 14770310

756. MAR05769
   glutamine [cytosol] + Na+ [extracellular] + valine [extracellular] → glutamine [extracellular] + Na+ [cytosol] + valine [cytosol]
   Genes: SLC7A6
   Evidence: PMID 14770309, 14770310

757. MAR05628
   glutamine [extracellular] + Na+ [extracellular] + valine [cytosol] → glutamine [cytosol] + Na+ [cytosol] + valine [extracellular]
   Genes: SLC7A6 or SLC7A5
   Evidence: PMID 14770309, 14770310

758. MAR05784
   glutamine [cytosol] + Na+ [extracellular] + threonine [extracellular] → glutamine [extracellular] + Na+ [cytosol] + threonine [cytosol]
   Genes: SLC7A6 or SLC1A5
   Evidence: PMID 14770309, 14770310

759. MAR05629
   glutamine [extracellular] + Na+ [extracellular] + threonine [cytosol] → glutamine [cytosol] + Na+ [cytosol] + threonine [extracellular]
   Genes: SLC7A6 or SLC1A5
   Evidence: PMID 14770309, 14770310

760. MAR05799
   glutamine [cytosol] + homoserine [extracellular] + Na+ [extracellular] → glutamine [extracellular] + homoserine [cytosol] + Na+ [cytosol]
   Genes: SLC7A6
   Evidence: PMID 14770309, 14770310

761. MAR05630
   glutamine [extracellular] + homoserine [cytosol] + Na+ [extracellular] → glutamine [cytosol] + homoserine [extracellular] + Na+ [cytosol]
   Genes: SLC7A6 or SLC7A5
   Evidence: PMID 14770309, 14770310

762. MAR05814
   glutamine [cytosol] + isoleucine [extracellular] + Na+ [extracellular] → glutamine [extracellular] + isoleucine [cytosol] + Na+ [cytosol]
   Genes: SLC7A6
   Evidence: PMID 14770309, 14770310

763. MAR05631
   glutamine [extracellular] + isoleucine [cytosol] + Na+ [extracellular] → glutamine [cytosol] + isoleucine [extracellular] + Na+ [cytosol]
   Genes: SLC7A6 or SLC7A5
   Evidence: PMID 14770309, 14770310

764. MAR05909
   glutamine [cytosol] + lysine [extracellular] → glutamine [extracellular] + lysine [cytosol]
   Genes: SLC7A9 and SLC7A6 and SLC3A1
   Evidence: PMID 14770309, 14770310

765. MAR05837
   glutamine [extracellular] + lysine [cytosol] + Na+ [extracellular] → glutamine [cytosol] + lysine [extracellular] + Na+ [cytosol]
   Genes: SLC7A6
   Evidence: PMID 14770309, 14770310

766. MAR05941
   glutamine [cytosol] + ornithine [extracellular] → glutamine [extracellular] + ornithine [cytosol]
   Genes: SLC7A9 and SLC7A6 and SLC3A1
   Evidence: PMID 14770309, 14770310

767. MAR05839
   glutamine [extracellular] + Na+ [extracellular] + ornithine [cytosol] → glutamine [cytosol] + Na+ [cytosol] + ornithine [extracellular]
   Genes: SLC7A6
   Evidence: PMID 14770309, 14770310

768. MAR05957
   glutamine [cytosol] + histidine [extracellular] → glutamine [extracellular] + histidine [cytosol]
   Genes: SLC7A9 and SLC7A6 and SLC3A1
   Evidence: PMID 14770309, 14770310

769. MAR05840
   glutamine [extracellular] + histidine [cytosol] + Na+ [extracellular] → glutamine [cytosol] + histidine [extracellular] + Na+ [cytosol]
   Genes: SLC7A6
   Evidence: PMID 14770309, 14770310

770. MAR05101
   glutamine [cytosol] + H+ [inner mitochondria] → glutamine [mitochondria] + H+ [mitochondria]
   Evidence: PMID 11004451, 2015813 Closed in the default model.

771. MAR05102
   glutamine [mitochondria] + H+ [inner mitochondria] → glutamine [cytosol] + H+ [mitochondria] Closed in the default model.

772. L-Glutamine Transport via Electroneutral Transporter
   glutamine [cytosol] → glutamine [mitochondria]

773. MAR05958
   histidine [extracellular] + serine [cytosol] → histidine [cytosol] + serine [extracellular]
   Genes: SLC7A9 and SLC7A6 and SLC3A1
   Evidence: PMID 14770309, 14770310

774. MAR05845
   histidine [cytosol] + Na+ [extracellular] + serine [extracellular] → histidine [extracellular] + Na+ [cytosol] + serine [cytosol]
   Genes: SLC7A6
   Evidence: PMID 14770309, 14770310

775. MAR05959
   histidine [extracellular] + methionine [cytosol] → histidine [cytosol] + methionine [extracellular]
   Genes: SLC7A9 and SLC7A6 and SLC3A1
   Evidence: PMID 14770309, 14770310

776. MAR05850
   histidine [cytosol] + methionine [extracellular] + Na+ [extracellular] → histidine [extracellular] + methionine [cytosol] + Na+ [cytosol]
   Genes: SLC7A6
   Evidence: PMID 14770309, 14770310

777. MAR05960
   histidine [extracellular] + tryptophan [cytosol] → histidine [cytosol] + tryptophan [extracellular]
   Genes: SLC7A9 and SLC7A6 and SLC3A1
   Evidence: PMID 14770309, 14770310

778. MAR05855
   histidine [cytosol] + Na+ [extracellular] + tryptophan [extracellular] → histidine [extracellular] + Na+ [cytosol] + tryptophan [cytosol]
   Genes: SLC7A6
   Evidence: PMID 14770309, 14770310

779. MAR05961
   histidine [extracellular] + phenylalanine [cytosol] → histidine [cytosol] + phenylalanine [extracellular]
   Genes: SLC7A9 and SLC7A6 and SLC3A1
   Evidence: PMID 14770309, 14770310

780. MAR05860
   histidine [cytosol] + Na+ [extracellular] + phenylalanine [extracellular] → histidine [extracellular] + Na+ [cytosol] + phenylalanine [cytosol]
   Genes: SLC7A6
   Evidence: PMID 14770309, 14770310

781. MAR05962
   histidine [extracellular] + tyrosine [cytosol] → histidine [cytosol] + tyrosine [extracellular]
   Genes: SLC7A9 and SLC7A6 and SLC3A1
   Evidence: PMID 14770309, 14770310

782. MAR05865
   histidine [cytosol] + Na+ [extracellular] + tyrosine [extracellular] → histidine [extracellular] + Na+ [cytosol] + tyrosine [cytosol]
   Genes: SLC7A6
   Evidence: PMID 14770309, 14770310

783. MAR05964
   histidine [extracellular] + leucine [cytosol] → histidine [cytosol] + leucine [extracellular]
   Genes: SLC7A9 and SLC7A6 and SLC3A1
   Evidence: PMID 14770309, 14770310

784. MAR05875
   histidine [cytosol] + leucine [extracellular] + Na+ [extracellular] → histidine [extracellular] + leucine [cytosol] + Na+ [cytosol]
   Genes: SLC7A6
   Evidence: PMID 14770309, 14770310

785. MAR05965
   histidine [extracellular] + proline [cytosol] → histidine [cytosol] + proline [extracellular]
   Genes: SLC7A9 and SLC7A6 and SLC3A1
   Evidence: PMID 14770309, 14770310

786. MAR05880
   histidine [cytosol] + Na+ [extracellular] + proline [extracellular] → histidine [extracellular] + Na+ [cytosol] + proline [cytosol]
   Genes: SLC7A6
   Evidence: PMID 14770309, 14770310

787. MAR05967
   histidine [extracellular] + valine [cytosol] → histidine [cytosol] + valine [extracellular]
   Genes: SLC7A9 and SLC7A6 and SLC3A1
   Evidence: PMID 14770309, 14770310

788. MAR05890
   histidine [cytosol] + Na+ [extracellular] + valine [extracellular] → histidine [extracellular] + Na+ [cytosol] + valine [cytosol]
   Genes: SLC7A6
   Evidence: PMID 14770309, 14770310

789. MAR05968
   histidine [extracellular] + threonine [cytosol] → histidine [cytosol] + threonine [extracellular]
   Genes: SLC7A9 and SLC7A6 and SLC3A1
   Evidence: PMID 14770309, 14770310

790. MAR05895
   histidine [cytosol] + Na+ [extracellular] + threonine [extracellular] → histidine [extracellular] + Na+ [cytosol] + threonine [cytosol]
   Genes: SLC7A6
   Evidence: PMID 14770309, 14770310

791. MAR05969
   histidine [extracellular] + homoserine [cytosol] → histidine [cytosol] + homoserine [extracellular]
   Genes: SLC7A9 and SLC7A6 and SLC3A1
   Evidence: PMID 14770309, 14770310

792. MAR05900
   histidine [cytosol] + homoserine [extracellular] + Na+ [extracellular] → histidine [extracellular] + homoserine [cytosol] + Na+ [cytosol]
   Genes: SLC7A6
   Evidence: PMID 14770309, 14770310

793. MAR05970
   histidine [extracellular] + isoleucine [cytosol] → histidine [cytosol] + isoleucine [extracellular]
   Genes: SLC7A9 and SLC7A6 and SLC3A1
   Evidence: PMID 14770309, 14770310

794. MAR05905
   histidine [cytosol] + isoleucine [extracellular] + Na+ [extracellular] → histidine [extracellular] + isoleucine [cytosol] + Na+ [cytosol]
   Genes: SLC7A6
   Evidence: PMID 14770309, 14770310

795. MAR06384
   H+ [cytosol] + histidine [extracellular] + Na+ [extracellular] → H+ [extracellular] + histidine [cytosol] + Na+ [cytosol]
   Genes: SLC38A5 or SLC38A2 or SLC6A14
   Evidence: PMID 12845534 Closed in the default model.

796. MAR06303
   H+ [cytosol] + histidine [cytosol] + lysine [mitochondria] → H+ [mitochondria] + histidine [mitochondria] + lysine [cytosol]
   Genes: SLC25A2
   Evidence: PMID 14598172 Closed in the default model.

797. MAR06304
   histidine [mitochondria] + lysine [cytosol] + H+ [inner mitochondria] → H+ [mitochondria] + histidine [cytosol] + lysine [mitochondria]
   Genes: SLC25A2
   Evidence: PMID 14598172 Closed in the default model.

798. MAR06313
   H+ [cytosol] + histidine [cytosol] + ornithine [mitochondria] → H+ [mitochondria] + histidine [mitochondria] + ornithine [cytosol]
   Genes: SLC25A15 or SLC25A2
   Evidence: PMID 14598172 Closed in the default model.

799. MAR06314
   histidine [mitochondria] + ornithine [cytosol] + H+ [inner mitochondria] → H+ [mitochondria] + histidine [cytosol] + ornithine [mitochondria]
   Genes: SLC25A15 or SLC25A2
   Evidence: PMID 14598172 Closed in the default model.

800. MAR06316
   citrulline [mitochondria] + histidine [cytosol] + H+ [inner mitochondria] → citrulline [cytosol] + H+ [mitochondria] + histidine [mitochondria]
   Genes: SLC25A2
   Evidence: PMID 14598172 Closed in the default model.

801. MAR06305
   citrulline [cytosol] + H+ [cytosol] + lysine [mitochondria] → citrulline [mitochondria] + H+ [mitochondria] + lysine [cytosol]
   Genes: SLC25A2
   Evidence: PMID 14598172 Closed in the default model.

802. MAR06306
   citrulline [mitochondria] + lysine [cytosol] + H+ [inner mitochondria] → citrulline [cytosol] + H+ [mitochondria] + lysine [mitochondria]
   Genes: SLC25A2
   Evidence: PMID 14598172 Closed in the default model.

803. MAR06315
   citrulline [cytosol] + histidine [mitochondria] + H+ [inner mitochondria] → citrulline [mitochondria] + H+ [mitochondria] + histidine [cytosol]
   Genes: SLC25A2
   Evidence: PMID 14598172 Closed in the default model.

804. MAR06317
   citrulline [mitochondria] + ornithine [cytosol] + H+ [inner mitochondria] → citrulline [cytosol] + H+ [mitochondria] + ornithine [mitochondria]
   Genes: SLC25A15 or SLC25A2
   Evidence: PMID 14598172 Closed in the default model.

805. MAR06318
   citrulline [cytosol] + H+ [cytosol] + ornithine [mitochondria] → citrulline [mitochondria] + H+ [mitochondria] + ornithine [cytosol]
   Genes: SLC25A15 or SLC25A2
   Evidence: PMID 14598172 Closed in the default model.

806. MAR06327
   citrulline [mitochondria] + H+ [inner mitochondria] → citrulline [cytosol] + H+ [mitochondria]
   Genes: SLC25A15 or SLC25A2
   Evidence: PMID 14598172, 8132483 Closed in the default model.

807. Amino Acid-Polyamine-Organocation (Apc) Tcdb:2.A.3.8.15
   citrulline [cytosol] + ornithine [extracellular] → citrulline [extracellular] + ornithine [cytosol]
   Genes: SLC7A9
   Evidence: PMID 14770309, 14770310 Closed in the default model.

808. MAR05579
   lysine [cytosol] + ornithine [extracellular] ⇌ lysine [extracellular] + ornithine [cytosol]
   Genes: SLC7A6 or SLC7A5
   Evidence: PMID 14770309, 14770310

809. MAR05071
   lysine [extracellular] → lysine [cytosol]
   Genes: SLC7A2 or SLC38A4 or SLC7A1 or SLC7A3
   Evidence: PMID 17466261, 7718542, 10049700, 10072483, 10391915, 10574970, 11004451, 11311135, 11389679, 11557028, 11564694, 11742812, 11827462, 12117417, 12824232, 14574404, 14770310, 7690540, 9751058, 9759917, 12883891, 16288981, 1904693, 4424190, 6432599, 9868191, 15465786, 16082501 Closed in the default model.

810. MAR05842
   lysine [cytosol] + Na+ [extracellular] + serine [extracellular] → lysine [extracellular] + Na+ [cytosol] + serine [cytosol]
   Genes: SLC7A6 or SLC3A1 or SLC7A7
   Evidence: PMID 14770309, 14770310 Closed in the default model.

811. MAR05910
   lysine [extracellular] + serine [cytosol] → lysine [cytosol] + serine [extracellular]
   Genes: SLC7A9 and SLC7A6 and SLC3A1
   Evidence: PMID 14770309, 14770310

812. MAR05847
   lysine [cytosol] + methionine [extracellular] + Na+ [extracellular] → lysine [extracellular] + methionine [cytosol] + Na+ [cytosol]
   Genes: SLC7A6
   Evidence: PMID 14770309, 14770310

813. MAR05911
   lysine [extracellular] + methionine [cytosol] → lysine [cytosol] + methionine [extracellular]
   Genes: SLC7A9 and SLC7A6 and SLC3A1
   Evidence: PMID 14770309, 14770310

814. MAR05852
   lysine [cytosol] + Na+ [extracellular] + tryptophan [extracellular] → lysine [extracellular] + Na+ [cytosol] + tryptophan [cytosol]
   Genes: SLC7A6
   Evidence: PMID 14770309, 14770310

815. MAR05912
   lysine [extracellular] + tryptophan [cytosol] → lysine [cytosol] + tryptophan [extracellular]
   Genes: SLC7A9 and SLC7A6 and SLC3A1
   Evidence: PMID 14770309, 14770310

816. MAR05857
   lysine [cytosol] + Na+ [extracellular] + phenylalanine [extracellular] → lysine [extracellular] + Na+ [cytosol] + phenylalanine [cytosol]
   Genes: SLC7A6
   Evidence: PMID 14770309, 14770310

817. MAR05913
   lysine [extracellular] + phenylalanine [cytosol] → lysine [cytosol] + phenylalanine [extracellular]
   Genes: SLC7A9 and SLC7A6 and SLC3A1
   Evidence: PMID 14770309, 14770310

818. MAR05862
   lysine [cytosol] + Na+ [extracellular] + tyrosine [extracellular] → lysine [extracellular] + Na+ [cytosol] + tyrosine [cytosol]
   Genes: SLC7A6
   Evidence: PMID 14770309, 14770310

819. MAR05914
   lysine [extracellular] + tyrosine [cytosol] → lysine [cytosol] + tyrosine [extracellular]
   Genes: SLC7A9 and SLC7A6 and SLC3A1
   Evidence: PMID 14770309, 14770310

820. MAR05872
   leucine [extracellular] + lysine [cytosol] + Na+ [extracellular] → leucine [cytosol] + lysine [extracellular] + Na+ [cytosol]
   Genes: SLC7A6
   Evidence: PMID 14770309, 14770310

821. MAR05085
   leucine [cytosol] → leucine [extracellular]
   Genes: (SLC7A8 and SLC3A2) or SLC7A2 or SLC7A5 or SLC36A1 or SLC7A1 or SLC43A1 or SLC7A7 or SLC7A3 or SLC43A2
   Evidence: PMID 12930836, 16288981, 911815, 10049700, 10574970, 11389679, 11557028, 11564694, 12824232, 14574404 Closed in the default model.

822. MAR05315
   leucine [extracellular] + Na+ [extracellular] → leucine [cytosol] + Na+ [cytosol]
   Genes: SLC7A2 or SLC6A15 or SLC38A1 or SLC38A2 or SLC38A4 or SLC7A1 or SLC7A3 or SLC3A2 or SLC6A19 or SLC6A14
   Evidence: PMID 12930836, 17322374 Closed in the default model.

823. MAR05505
   leucine [cytosol] + serine [extracellular] ⇌ leucine [extracellular] + serine [cytosol]
   Genes: SLC7A5
   Evidence: PMID 14770309, 14770310

824. MAR05516
   leucine [cytosol] + methionine [extracellular] ⇌ leucine [extracellular] + methionine [cytosol]
   Genes: SLC7A5 and SLC3A2
   Evidence: PMID 14770309, 14770310

825. MAR05526
   leucine [cytosol] + tryptophan [extracellular] ⇌ leucine [extracellular] + tryptophan [cytosol]
   Genes: SLC7A5
   Evidence: PMID 14770309, 14770310

826. MAR05543
   leucine [cytosol] + tyrosine [extracellular] ⇌ leucine [extracellular] + tyrosine [cytosol]
   Genes: SLC7A5
   Evidence: PMID 14770309, 14770310

827. MAR05557
   leucine [cytosol] + proline [extracellular] ⇌ leucine [extracellular] + proline [cytosol]
   Genes: SLC7A5
   Evidence: PMID 14770309, 14770310

828. MAR05559
   leucine [cytosol] + valine [extracellular] ⇌ leucine [extracellular] + valine [cytosol]
   Genes: SLC7A5
   Evidence: PMID 14770309, 14770310

829. MAR05560
   leucine [cytosol] + threonine [extracellular] ⇌ leucine [extracellular] + threonine [cytosol]
   Genes: SLC7A5
   Evidence: PMID 14770309, 14770310

830. MAR05561
   homoserine [cytosol] + leucine [extracellular] ⇌ homoserine [extracellular] + leucine [cytosol]
   Genes: SLC7A5
   Evidence: PMID 14770309, 14770310

831. MAR05510
   homoserine [cytosol] + serine [extracellular] ⇌ homoserine [extracellular] + serine [cytosol]
   Genes: SLC7A5
   Evidence: PMID 14770309, 14770310

832. MAR05521
   homoserine [cytosol] + methionine [extracellular] ⇌ homoserine [extracellular] + methionine [cytosol]
   Genes: SLC7A5
   Evidence: PMID 14770309, 14770310

833. MAR05548
   homoserine [cytosol] + tyrosine [extracellular] ⇌ homoserine [extracellular] + tyrosine [cytosol]
   Genes: SLC7A5
   Evidence: PMID 14770309, 14770310

834. MAR05566
   homoserine [cytosol] + proline [extracellular] ⇌ homoserine [extracellular] + proline [cytosol]
   Genes: SLC7A5
   Evidence: PMID 14770309, 14770310

835. MAR05573
   homoserine [cytosol] + valine [extracellular] ⇌ homoserine [extracellular] + valine [cytosol]
   Genes: SLC7A5
   Evidence: PMID 14770309, 14770310

836. MAR05575
   homoserine [cytosol] + threonine [extracellular] ⇌ homoserine [extracellular] + threonine [cytosol]
   Genes: SLC7A5
   Evidence: PMID 14770309, 14770310

837. MAR05577
   homoserine [cytosol] + isoleucine [extracellular] ⇌ homoserine [extracellular] + isoleucine [cytosol]
   Genes: SLC7A5
   Evidence: PMID 14770309, 14770310

838. MAR05800
   homoserine [extracellular] + Na+ [extracellular] + serine [cytosol] → homoserine [cytosol] + Na+ [cytosol] + serine [extracellular]
   Genes: SLC7A6
   Evidence: PMID 14770309, 14770310

839. MAR05441
   homoserine [cytosol] → homoserine [extracellular]
   Genes: SLC43A1
   Evidence: PMID 12930836, 16288981, 911815, 10049700, 10574970, 11389679, 11557028, 11564694, 12824232, 14574404 Closed in the default model.

840. MAR05801
   homoserine [extracellular] + methionine [cytosol] + Na+ [extracellular] → homoserine [cytosol] + methionine [extracellular] + Na+ [cytosol]
   Genes: SLC7A6
   Evidence: PMID 14770309, 14770310

841. MAR05531
   homoserine [cytosol] + tryptophan [extracellular] → homoserine [extracellular] + tryptophan [cytosol]
   Genes: SLC7A5 or ABCA1
   Evidence: PMID 14770309, 14770310 Closed in the default model.

842. MAR05802
   homoserine [extracellular] + Na+ [extracellular] + tryptophan [cytosol] → homoserine [cytosol] + Na+ [cytosol] + tryptophan [extracellular]
   Genes: SLC7A6
   Evidence: PMID 14770309, 14770310

843. MAR05540
   homoserine [cytosol] + phenylalanine [extracellular] → homoserine [extracellular] + phenylalanine [cytosol]
   Genes: SLC7A5 or ABCA1
   Evidence: PMID 14770309, 14770310 Closed in the default model.

844. MAR05803
   homoserine [extracellular] + Na+ [extracellular] + phenylalanine [cytosol] → homoserine [cytosol] + Na+ [cytosol] + phenylalanine [extracellular]
   Genes: SLC7A6
   Evidence: PMID 14770309, 14770310

845. MAR05645
   homoserine [cytosol] + Na+ [extracellular] + serine [extracellular] → homoserine [extracellular] + Na+ [cytosol] + serine [cytosol]
   Genes: SLC7A6 or SLC7A5
   Evidence: PMID 14770309, 14770310

846. MAR05804
   homoserine [extracellular] + Na+ [extracellular] + tyrosine [cytosol] → homoserine [cytosol] + Na+ [cytosol] + tyrosine [extracellular]
   Genes: SLC7A6
   Evidence: PMID 14770309, 14770310

847. MAR05660
   homoserine [cytosol] + methionine [extracellular] + Na+ [extracellular] → homoserine [extracellular] + methionine [cytosol] + Na+ [cytosol]
   Genes: SLC7A6 or SLC7A5
   Evidence: PMID 14770309, 14770310

848. MAR05806
   homoserine [extracellular] + leucine [cytosol] + Na+ [extracellular] → homoserine [cytosol] + leucine [extracellular] + Na+ [cytosol]
   Genes: SLC7A6
   Evidence: PMID 14770309, 14770310

849. MAR05675
   homoserine [cytosol] + Na+ [extracellular] + tryptophan [extracellular] → homoserine [extracellular] + Na+ [cytosol] + tryptophan [cytosol]
   Genes: SLC7A6 or SLC7A5
   Evidence: PMID 14770309, 14770310

850. MAR05807
   homoserine [extracellular] + Na+ [extracellular] + proline [cytosol] → homoserine [cytosol] + Na+ [cytosol] + proline [extracellular]
   Genes: SLC7A6
   Evidence: PMID 14770309, 14770310

851. MAR05690
   homoserine [cytosol] + Na+ [extracellular] + phenylalanine [extracellular] → homoserine [extracellular] + Na+ [cytosol] + phenylalanine [cytosol]
   Genes: SLC7A6
   Evidence: PMID 14770309, 14770310

852. MAR05809
   homoserine [extracellular] + Na+ [extracellular] + valine [cytosol] → homoserine [cytosol] + Na+ [cytosol] + valine [extracellular]
   Genes: SLC7A6
   Evidence: PMID 14770309, 14770310

853. MAR05705
   homoserine [cytosol] + Na+ [extracellular] + tyrosine [extracellular] → homoserine [extracellular] + Na+ [cytosol] + tyrosine [cytosol]
   Genes: SLC7A6
   Evidence: PMID 14770309, 14770310

854. MAR05810
   homoserine [extracellular] + Na+ [extracellular] + threonine [cytosol] → homoserine [cytosol] + Na+ [cytosol] + threonine [extracellular]
   Genes: SLC7A6
   Evidence: PMID 14770309, 14770310

855. MAR05735
   homoserine [cytosol] + leucine [extracellular] + Na+ [extracellular] → homoserine [extracellular] + leucine [cytosol] + Na+ [cytosol]
   Genes: SLC7A6
   Evidence: PMID 14770309, 14770310